One subsystem of AGORA2 Erysipelotrichaceae bacterium 21 3, a genome-scale metabolic model of Erysipelotrichaceae bacterium 21 3, version 2.01: 29 reactions and 63 genes.

1. 6-phospho-beta-glucosidase, EC 3.2.1.86
   Water + Salicin 6-phosphate → 2-(Hydroxymethyl)phenol + D-Glucose 6-phosphate  (cytosol)
   Genes: HMPREF0982_RS06850 or HMPREF0982_RS07915 or HMPREF0982_RS16005 or HMPREF0982_RS14895 or HMPREF0982_RS10485 or HMPREF0982_RS10870 or HMPREF0982_RS10650 or HMPREF0982_RS11880 or HMPREF0982_RS02625 or HMPREF0982_RS03920 or HMPREF0982_RS13085 or HMPREF0982_RS10655 or HMPREF0982_RS22010 or HMPREF0982_RS08445 or HMPREF0982_RS11615 or HMPREF0982_RS01615 or HMPREF0982_RS13095 or HMPREF0982_RS16010 or HMPREF0982_RS20480
   MetaNetX MNXR68225

2. alpha-D-Glucose 6-phosphate ketol-isomerase, EC 5.3.1.9
   D-Glucose 6-phosphate ⇌ beta-D-glucose 6-phosphate  (cytosol)
   Genes: HMPREF0982_RS10205 or HMPREF0982_RS15100
   MetaNetX MNXR69084

3. beta-D-Glucose 6-phosphate ketol-isomerase, EC 5.3.1.9
   beta-D-glucose 6-phosphate ⇌ D-Fructose 6-phosphate  (cytosol)
   Genes: HMPREF0982_RS15100 or HMPREF0982_RS10205
   MetaNetX MNXR82946

4. Phosphofructokinase, EC 2.7.1.11
   ATP + D-Fructose 6-phosphate → ADP + D-Fructose 1,6-bisphosphate + proton  (cytosol)
   Genes: HMPREF0982_RS02965 or HMPREF0982_RS06275
   MetaNetX MNXR102507

5. Fructose-Bisphosphate Aldolase, EC 4.1.2.13
   D-Fructose 1,6-bisphosphate ⇌ Dihydroxyacetone phosphate + Glyceraldehyde 3-phosphate  (cytosol)
   Genes: (HMPREF0982_RS10860 or HMPREF0982_RS19820 or HMPREF0982_RS12530 or HMPREF0982_RS08750 or HMPREF0982_RS08415 or HMPREF0982_RS10620 or HMPREF0982_RS10045 or HMPREF0982_RS10780 or HMPREF0982_RS07725 or HMPREF0982_RS11000 or HMPREF0982_RS10615 or HMPREF0982_RS18975 or HMPREF0982_RS08360 or HMPREF0982_RS03220) or HMPREF0982_RS20315
   Rhea 14732; KEGG R01068; MetaNetX MNXR99459

6. Triose-Phosphate Isomerase, EC 5.3.1.1
   Dihydroxyacetone phosphate ⇌ Glyceraldehyde 3-phosphate  (cytosol)
   Genes: HMPREF0982_RS08615
   KEGG R01015; MetaNetX MNXR104918

7. Glyceraldehyde-3-Phosphate Dehydrogenase, EC 1.2.1.12, 1.2.1.59
   Glyceraldehyde 3-phosphate + Nicotinamide adenine dinucleotide + hydrogenphosphate ⇌ 3-Phospho-D-glyceroyl phosphate + proton + Nicotinamide adenine dinucleotide - reduced  (cytosol)
   Genes: HMPREF0982_RS16370
   Rhea 10303; KEGG R01061; MetaNetX MNXR100040

8. Phosphoglycerate Kinase, EC 2.7.2.3
   3-Phospho-D-glycerate + ATP ⇌ 3-Phospho-D-glyceroyl phosphate + ADP  (cytosol)
   Genes: HMPREF0982_RS08620
   Rhea 14804; KEGG R01512; MetaNetX MNXR102538

9. Glucose-6-Phosphate Isomerase, EC 5.3.1.9
   D-Glucose 6-phosphate ⇌ D-Fructose 6-phosphate  (cytosol)
   Genes: HMPREF0982_RS10205 or HMPREF0982_RS15100
   MetaNetX MNXR102535

10. phosphoglucomutase, EC 5.4.2.2
   beta D-Glucose 1-phosphate ⇌ beta-D-glucose 6-phosphate  (cytosol)
   Genes: HMPREF0982_RS10365
   MetaNetX MNXR6562

11. Phosphoglucomutase, EC 5.4.2.2, 5.4.2.5, 5.4.2.8
   D-Glucose 1-phosphate ⇌ D-Glucose 6-phosphate  (cytosol)
   KEGG R08639; MetaNetX MNXR102548

12. Salicin 6 phosphate glucohydrolase, EC 3.2.1.86
   Water + Salicin 6-phosphate → 2-(Hydroxymethyl)phenol + beta-D-glucose 6-phosphate  (cytosol)
   Genes: HMPREF0982_RS10485 or HMPREF0982_RS10650 or HMPREF0982_RS10870 or HMPREF0982_RS14895 or HMPREF0982_RS16005 or HMPREF0982_RS07915 or HMPREF0982_RS06850 or HMPREF0982_RS20480 or HMPREF0982_RS16010 or HMPREF0982_RS13095 or HMPREF0982_RS11615 or HMPREF0982_RS01615 or HMPREF0982_RS22010 or HMPREF0982_RS08445 or HMPREF0982_RS03920 or HMPREF0982_RS13085 or HMPREF0982_RS10655 or HMPREF0982_RS11880 or HMPREF0982_RS02625
   MetaNetX MNXR54928

13. Arbutin 6-phosphate glucohydrolase, EC 3.2.1.86
   Arbutin 6-phosphate + Water → D-Glucose 6-phosphate + Hydroquinone  (cytosol)
   Genes: HMPREF0982_RS13095 or HMPREF0982_RS20480 or HMPREF0982_RS16010 or HMPREF0982_RS11615 or HMPREF0982_RS01615 or HMPREF0982_RS22010 or HMPREF0982_RS08445 or HMPREF0982_RS02625 or HMPREF0982_RS11880 or HMPREF0982_RS03920 or HMPREF0982_RS13085 or HMPREF0982_RS10655 or HMPREF0982_RS10485 or HMPREF0982_RS10650 or HMPREF0982_RS10870 or HMPREF0982_RS16005 or HMPREF0982_RS14895 or HMPREF0982_RS06850 or HMPREF0982_RS07915
   MetaNetX MNXR80352

14. Arbutin 6-phosphate glucohydrolase, EC 3.2.1.86
   Arbutin 6-phosphate + Water → beta-D-glucose 6-phosphate + Hydroquinone  (cytosol)
   Genes: HMPREF0982_RS08445 or HMPREF0982_RS22010 or HMPREF0982_RS02625 or HMPREF0982_RS11880 or HMPREF0982_RS10655 or HMPREF0982_RS13085 or HMPREF0982_RS03920 or HMPREF0982_RS13095 or HMPREF0982_RS20480 or HMPREF0982_RS16010 or HMPREF0982_RS01615 or HMPREF0982_RS11615 or HMPREF0982_RS16005 or HMPREF0982_RS14895 or HMPREF0982_RS06850 or HMPREF0982_RS07915 or HMPREF0982_RS10650 or HMPREF0982_RS10870 or HMPREF0982_RS10485
   MetaNetX MNXR79708

15. alcohol dehydrogenase (ethanol), EC 1.1.1.1, 1.1.1.71
   Ethanol + Nicotinamide adenine dinucleotide ⇌ Acetaldehyde + proton + Nicotinamide adenine dinucleotide - reduced  (cytosol)
   Genes: HMPREF0982_RS10055 or HMPREF0982_RS10865 or HMPREF0982_RS12845 or HMPREF0982_RS19005
   Rhea 25293; KEGG R00754; MetaNetX MNXR95725

16. Aldehyde Dehydrogenase (Acetaldehyde, NAD), EC 1.2.1.3, 1.2.1.5
   Acetaldehyde + Water + Nicotinamide adenine dinucleotide → Acetate + 2 proton + Nicotinamide adenine dinucleotide - reduced  (cytosol)
   Genes: HMPREF0982_RS04285
   Rhea 25297; KEGG R00710; MetaNetX MNXR95749

17. 6-phospho-beta-glucosidase, EC 3.2.1.86
   6-Phospho-beta-D-glucosyl-(1,4)-D-glucose + Water → D-Glucose 6-phosphate + D-glucose  (cytosol)
   Genes: HMPREF0982_RS10650 or HMPREF0982_RS10870 or HMPREF0982_RS10485 or HMPREF0982_RS06850 or HMPREF0982_RS07915 or HMPREF0982_RS16005 or HMPREF0982_RS14895 or HMPREF0982_RS01615 or HMPREF0982_RS11615 or HMPREF0982_RS13095 or HMPREF0982_RS20480 or HMPREF0982_RS16010 or HMPREF0982_RS11880 or HMPREF0982_RS02625 or HMPREF0982_RS10655 or HMPREF0982_RS03920 or HMPREF0982_RS13085 or HMPREF0982_RS08445 or HMPREF0982_RS22010
   MetaNetX MNXR93692

18. Hexokinase (D-Glucose:ATP), EC 2.7.1.1, 2.7.1.2
   ATP + D-glucose → ADP + D-Glucose 6-phosphate + proton  (cytosol)
   Genes: HMPREF0982_RS10645 or HMPREF0982_RS02910
   Rhea 17828; KEGG R00299; MetaNetX MNXR100612

19. Enolase, EC 4.2.1.11
   D-Glycerate 2-phosphate ⇌ Water + Phosphoenolpyruvate  (cytosol)
   Genes: HMPREF0982_RS16310
   Rhea 10167; KEGG R00658; MetaNetX MNXR97932

20. Pyruvate Kinase, EC 2.7.1.40
   ADP + proton + Phosphoenolpyruvate → ATP + Pyruvate  (cytosol)
   Genes: HMPREF0982_RS00575 or HMPREF0982_RS02960
   Rhea 18160; KEGG R00200; MetaNetX MNXR103371

21. L-Lactate Dehydrogenase, EC 1.1.1.27
   L-lactate + Nicotinamide adenine dinucleotide ⇌ proton + Nicotinamide adenine dinucleotide - reduced + Pyruvate  (cytosol)
   Genes: HMPREF0982_RS18885 or HMPREF0982_RS05795 or HMPREF0982_RS18880
   Rhea 23447; KEGG R00703; MetaNetX MNXR101040

22. Pyruvate,phosphate dikinase., EC 2.7.9.1
   ATP + hydrogenphosphate + Pyruvate → AMP + proton + Phosphoenolpyruvate + Diphosphate  (cytosol)
   Genes: HMPREF0982_RS03820
   MetaNetX MNXR4389

23. fructose-1-phosphate kinase, EC 2.7.1.56
   ATP + D-Fructose 1-phosphate → ADP + D-Fructose 1,6-bisphosphate + proton  (cytosol)
   Genes: unknown gene and (HMPREF0982_RS14995 or HMPREF0982_RS19410)
   MetaNetX MNXR2301

24. glucose-1-phosphate adenylyltransferase, EC 2.7.7.27
   ATP + D-Glucose 1-phosphate + proton → ADP alpha-D-glucoside(2-) + Diphosphate  (cytosol)
   Genes: HMPREF0982_RS08865 and HMPREF0982_RS08870
   MetaNetX MNXR33815

25. ATPD-glucose 6-phosphotransferase, EC 2.7.1.1
   ATP + beta D-glucose → ADP + beta-D-glucose 6-phosphate + proton  (cytosol)
   Genes: HMPREF0982_RS02910 or HMPREF0982_RS10645
   MetaNetX MNXR5673

26. pyruvate dehydrogenase (dihydrolipoamide dehydrogenase), EC 1.8.1.4
   dihydrolipoamide + Nicotinamide adenine dinucleotide → proton + lipoamide + Nicotinamide adenine dinucleotide - reduced  (cytosol)
   Genes: HMPREF0982_RS05520
   MetaNetX MNXR55548

27. Phosphofructokinase, EC 2.7.1.11
   ATP + D-Tagatose 6-phosphate → ADP + proton + D-Tagatose 1,6-biphosphate  (cytosol)
   Genes: (unknown gene and (HMPREF0982_RS19410 or HMPREF0982_RS14995)) or (HMPREF0982_RS02965 or HMPREF0982_RS06275)
   MetaNetX MNXR4173

28. Phosphoglycerate Mutase, EC 5.4.2.1, 5.4.2.11, 5.4.2.12
   D-Glycerate 2-phosphate ⇌ 3-Phospho-D-glycerate  (cytosol)
   Genes: HMPREF0982_RS03645 or HMPREF0982_RS10665
   Rhea 15904; KEGG R01518; MetaNetX MNXR102547

29. D-Glyceraldehyde:NAD+ Oxidoreductase Ec:1.2.1.3
   D-Glyceraldehyde + Water + Nicotinamide adenine dinucleotide ⇌ D-glycerate + 2 proton + Nicotinamide adenine dinucleotide - reduced  (cytosol)
   Genes: HMPREF0982_RS04285
   MetaNetX MNXR2740

Genes: HMPREF0982_RS06850, HMPREF0982_RS07915, HMPREF0982_RS16005, HMPREF0982_RS14895, HMPREF0982_RS10485, HMPREF0982_RS10870, HMPREF0982_RS10650, HMPREF0982_RS11880, HMPREF0982_RS02625, HMPREF0982_RS03920, HMPREF0982_RS13085, HMPREF0982_RS10655, HMPREF0982_RS22010, HMPREF0982_RS08445, HMPREF0982_RS11615, HMPREF0982_RS01615, HMPREF0982_RS13095, HMPREF0982_RS16010, HMPREF0982_RS20480, HMPREF0982_RS10055, HMPREF0982_RS10865, HMPREF0982_RS12845, HMPREF0982_RS19005, HMPREF0982_RS04285, HMPREF0982_RS16310, HMPREF0982_RS10860, HMPREF0982_RS19820, HMPREF0982_RS12530, HMPREF0982_RS08750, HMPREF0982_RS08415, HMPREF0982_RS10620, HMPREF0982_RS10045, HMPREF0982_RS10780, HMPREF0982_RS07725, HMPREF0982_RS11000, HMPREF0982_RS10615, HMPREF0982_RS18975, HMPREF0982_RS08360, HMPREF0982_RS03220, HMPREF0982_RS20315, HMPREF0982_RS14995, HMPREF0982_RS19410, HMPREF0982_RS10205, HMPREF0982_RS15100, HMPREF0982_RS16370, HMPREF0982_RS08865, HMPREF0982_RS08870, HMPREF0982_RS10645, HMPREF0982_RS02910, HMPREF0982_RS18885, HMPREF0982_RS05795, HMPREF0982_RS18880, HMPREF0982_RS05520, HMPREF0982_RS02965, HMPREF0982_RS06275, HMPREF0982_RS08620, HMPREF0982_RS03645, HMPREF0982_RS10665, HMPREF0982_RS10365, HMPREF0982_RS03820, HMPREF0982_RS00575, HMPREF0982_RS02960, HMPREF0982_RS08615

Subsystem: Glycolysis/gluconeogenesis